Nostoc-punctiforme (paromita98/RECONSTRUCTION-OF-GENOME-SCALE-METABOLIC-MODEL): L-lysine degradation XI (mammalian)
Organism: Nostoc punctiforme
3 reactions and 3 genes.

1. L-2-Aminoadipate-6-semialdehyde:NAD(P)+ 6-oxidoreductase, EC 1.2.1.31
   PPi + alpha-Aminoadipoyl-C6-AMP -> ATP + L-2-Aminoadipate  (cytosol)
   Genes: NC_010628_1_2670535_2680242 or NC_010628_1_3749783_3740289 or NC_010630_1_92374_82067
   KEGG R03098; MetaNetX MNXR107947

2. L-2-Aminoadipate-6-semialdehyde:NAD+ 6-oxidoreductase, EC 1.2.1.31
   H2O + NAD + 2-Aminoadipate 6-semialdehyde <-> 2 H+ + NADH + L-2-Aminoadipate  (cytosol)
   Genes: NC_010628_1_2670535_2680242 or NC_010628_1_3749783_3740289 or NC_010630_1_92374_82067
   KEGG R03102; MetaNetX MNXR95158

3. L-2-Aminoadipate-6-semialdehyde:NADP+ 6-oxidoreductase, EC 1.2.1.31
   H2O + NADP + 2-Aminoadipate 6-semialdehyde <-> 2 H+ + NADPH + L-2-Aminoadipate  (cytosol)
   Genes: NC_010628_1_2670535_2680242 or NC_010628_1_3749783_3740289 or NC_010630_1_92374_82067
   KEGG R03103; MetaNetX MNXR107948